Steroid degradation in an organism or community that the file does not name
Subsystem of 355277.4.JB197 (O2U/Lepto-Gluc-Metab), a genome-scale metabolic model of an organism or community that the file does not name. It holds 3 reactions and 4 genes.
The model file names no subsystems; reactions are grouped by the subsystem or pathway that their identifiers have in BiGG, VMH, KEGG or MetaCyc, so a group may be only a fragment of its pathway.
The model names genes by KEGG entries, such as tsm:ASU32_21890. These are probably homologs, not this organism's own genes.

1. 3-Hydroxy-9,10-Secoandrosta-1,3,5(10)-Triene-9,17-Dione,Fmnh2:Oxygen Oxidoreductase, EC 1.14.14.12
   3-HSA + O2 + FMNH2 → 3,4-Dihydroxy-9,10-secoandrosta-1,3,5(10)-triene-9,17-dione + H2O + FMN  (cytosol)
   Genes: tsm:ASU32_21890

2. Cholesterol:Nad+ 3-Oxidoreductase, EC 1.1.1.145, 5.3.3.1
   Cholesterol + NAD ⇌ Cholestenone + NADH + H+  (cytosol)
   Genes: mye:AB431_06460

3. Cholesterol:oxygen oxidoreductase, EC 1.1.3.6
   O2 + Cholesterol → Cholestenone + H2O2  (cytosol)
   Genes: lbj:LBJ_0270 or lbl:LBL_0185

Genes: tsm:ASU32_21890, mye:AB431_06460, lbj:LBJ_0270, lbl:LBL_0185